Pathway: Benzoate degradation - Streptococcus pyogenes MGAS2096 (serotype M12)
KEGG pathway spj00362
Organism: Streptococcus pyogenes MGAS2096 (serotype M12) (Prokaryotes > Bacteria > Bacilli > Streptococcus)
Genes are placed on KEGG's reference pathway by orthology. The organism may not use every step.
Class: Metabolism > Xenobiotics biodegradation and metabolism

[Reactions]
* Catechol => 2-Hydroxymuconate semialdehyde. Catechol + Oxygen <=> 2-Hydroxymuconate semialdehyde (R00816, EC 1.13.11.2). Catalysed by catechol 2,3-dioxygenase: MGAS2096_Spy1820.
* 2-Hydroxymuconate <=> gamma-Oxalocrotonate (R03966, EC 5.3.2.6). Catalysed by 4-oxalocrotonate tautomerase: MGAS2096_Spy0935.
* Acetoacetyl-CoA => Acetyl-CoA. 2 Acetyl-CoA <=> CoA + Acetoacetyl-CoA (R00238, EC 2.3.1.9). Catalysed by acetyl-CoA C-acetyltransferase: atoB (MGAS2096_Spy1365), MGAS2096_Spy0123, MGAS2096_Spy0451.
* 3-Sulfocatechol => 2-Hydroxymuconate. 3-Sulfocatechol + Oxygen + H2O <=> 2-Hydroxymuconate + Sulfite (R07795, EC 1.13.11.2). Catalysed by catechol 2,3-dioxygenase: MGAS2096_Spy1820.
